ubiquinol-8 biosynthesis (eukaryotic) in Clostridium sp. CAG:7
Subsystem of 1262832.0 (lanl/friendlyNets), a genome-scale metabolic model of Clostridium sp. CAG:7. It holds 3 reactions.
The model file names no subsystems; reactions are grouped by the subsystem or pathway that their identifiers have in BiGG, VMH, KEGG or MetaCyc, so a group may be only a fragment of its pathway.

1. RXN-9277, EC 1.14.13.-
   NADPH + O2 + H+ + 3-Octaprenyl-4-hydroxybenzoate => 3,4-dihydroxy-5-all-trans-octaprenylbenzoate + H2O + NADP  (cytosol)

2. 3-octaprenyl-4,5-dihydroxybenzoate methyltransferase, EC 2.1.1.114
   S-Adenosyl-L-methionine + 3,4-dihydroxy-5-all-trans-octaprenylbenzoate => S-Adenosyl-homocysteine + H+ + 3-(3,7,11,15,19,23-octamethyltetracosa-2,6,10,14,18,22-hexaenyl) -4-hydroxy-5-methoxy-benzoic acid  (cytosol)

3. RXN-9283, EC 4.1.1.-
   3-(3,7,11,15,19,23-octamethyltetracosa-2,6,10,14,18,22-hexaenyl) -4-hydroxy-5-methoxy-benzoic acid + H+ => CO2 + 2-Octaprenyl-6-methoxyphenol  (cytosol)